ARA (lmarmiesse/TIMViz): scopoletin biosynthesis
Organism: Arabidopsis thaliana
3 reactions and 8 genes.

reaction | equation | compartment | EC | gene rule | PMID
CAFFEOYL_COA_O_METHYLTRANSFERASE_RXN: CAFFEOYL-COA-O-METHYLTRANSFERASE-RXN | caffeoyl-CoA + S-adenosyl-L-methionine -> H+ + S-adenosyl-L-homocysteine + feruloyl-CoA | cytosol | 2.1.1.104 | AT4G26220 or AT3G62000 or OMTF3 [AT3G61990] or GQT-2647 or GQT-284 or TSM1 [AT1G67990] or CCoAOMT1 [AT4G34050] or AT4G26220 or AT3G62000 or OMTF3 [AT3G61990] or GQT-2647 or GQT-284 or TSM1 [AT1G67990] or CCoAOMT1 [AT4G34050] or AT4G26220 or AT3G62000 or OMTF3 [AT3G61990] or GQT-2647 or GQT-284 or TSM1 [AT1G67990] or CCoAOMT1 [AT4G34050] or AT4G26220 or AT3G62000 or OMTF3 [AT3G61990] or GQT-2647 or GQT-284 or TSM1 [AT1G67990] or CCoAOMT1 [AT4G34050] | -
RXN_12349: feruloyl-coA 6'-hydroxylase | oxygen + feruloyl-CoA + 2-oxoglutarate -> succinate + 6'-hydroxyferuloyl-CoA + CO2 | cytosol | - | AT3G13610 | -
RXN_12350: RXN-12350 | 6'-hydroxyferuloyl-CoA -> scopoletin + CoA | cytosol | - | - | -

Genes: AT4G26220, AT3G62000, OMTF3, GQT-2647, GQT-284, TSM1, CCoAOMT1, AT3G13610